AGORA2 Fusobacterium periodonticum 1 1 41FAA: Vitamin B2 metabolism
Organism: Fusobacterium periodonticum 1 1 41FAA
10 reactions and 7 genes.

1. 3,4-Dihydroxy-2-butanone-4-phosphate synthase, EC 4.1.99.12
   D-ribulose 5-phosphate(2-) => 3,4-dihydroxy-2-butanone 4-phosphate + Formate + H+  (cytosol)
   Genes: 469621.3.peg.2139
   MetaNetX MNXR26412

2. riboflavin synthase, EC 2.5.1.9
   4-(1-D-Ribitylamino)-5-aminouracil + 3,4-dihydroxy-2-butanone 4-phosphate => 6,7-Dimethyl-8-(1-D-ribityl)lumazine + 2 H2O + phosphate  (cytosol)
   Genes: 469621.3.peg.2143
   MetaNetX MNXR82301

3. riboflavin synthase, EC 2.5.1.9
   2 6,7-Dimethyl-8-(1-D-ribityl)lumazine => 4-(1-D-Ribitylamino)-5-aminouracil + Riboflavin  (cytosol)
   Genes: 469621.3.peg.2140 and 469621.3.peg.2141
   MetaNetX MNXR84099

4. Riboflavin Kinase, EC 2.7.1.26
   ATP + Riboflavin => ADP + FMN + H+  (cytosol)
   Genes: 469621.3.peg.351
   KEGG R00549; MetaNetX MNXR103429

5. FMN Adenylyltransferase, EC 2.7.7.2
   ATP + FMN + H+ => FAD + Diphosphate  (cytosol)
   Genes: 469621.3.peg.351
   Rhea 17240; KEGG R00161; MetaNetX MNXR95501

6. GTP cyclohydrolase II, EC 3.5.4.25
   GTP + 3 H2O => 2,5-Diamino-6-hydroxy-4-(5-phosphoribosylamino)-pyrimidine + Formate + 2 H+ + Diphosphate  (cytosol)
   Genes: 469621.3.peg.2139
   MetaNetX MNXR2835

7. diaminohydroxyphosphoribosylaminopyrimidine deaminase, EC 3.5.4.26
   2,5-Diamino-6-hydroxy-4-(5-phosphoribosylamino)-pyrimidine + H2O + H+ => 5-Amino-6-(5-phosphoribosylamino)uracil + Ammonium  (cytosol)
   Genes: 469621.3.peg.2142
   MetaNetX MNXR82287

8. 5-amino-6-(5-phosphoribosylamino)uracil reductase, EC 1.1.1.193
   5-Amino-6-(5-phosphoribosylamino)uracil + H+ + NADPH => 5-Amino-6-(5-phosphoribitylamino)uracil + NADP+  (cytosol)
   Genes: 469621.3.peg.2142
   MetaNetX MNXR745

9. pyrimidine phosphatase, EC 3.1.3.-
   5-Amino-6-(5-phosphoribitylamino)uracil + H2O => 4-(1-D-Ribitylamino)-5-aminouracil + phosphate  (cytosol)
   MetaNetX MNXR4352

10. GTP diphosphokinase, EC 2.7.6.5
   ATP + GTP => AMP + Guanosine 3-diphosphate 5-triphosphate + H+  (cytosol)
   Genes: 469621.3.peg.1972
   MetaNetX MNXR69192

Genes: 469621.3.peg.2142, 469621.3.peg.2139, 469621.3.peg.351, 469621.3.peg.1972, 469621.3.peg.2143, 469621.3.peg.2140, 469621.3.peg.2141